One subsystem of AGORA2 Escherichia coli EC4448, a genome-scale metabolic model of Escherichia coli EC4448, version 2.01: 12 reactions and 24 genes.

1. D-Glutamate hydro-lyase (cyclizing)
   D-Glutamate <=> 5-Oxo-D-proline + H2O  (cytosol)
   Genes: ECEC4448_RS18890

2. glutamate racemase, EC 5.1.1.3
   D-Glutamate <=> L-glutamate  (cytosol)
   Genes: 1005534.3.4882.peg

3. 4-aminobutyrate transaminase, EC 2.6.1.19
   4-Aminobutanoate + 2-Oxoglutarate <=> L-glutamate + Succinic semialdehyde  (cytosol)
   Genes: ECEC4448_RS10530 or ECEC4448_RS19140

4. L-Alanine Transaminase, EC 2.6.1.2
   2-Oxoglutarate + L-alanine <=> L-glutamate + Pyruvate  (cytosol)
   Genes: 1005534.3.3041.peg

5. ATP:L-glutamate 1-phosphotransferase
   ATP + L-glutamate + H+ <=> ADP + L-Glutamyl 1-phosphate  (cytosol)
   Genes: WP_001301560.1 or ECEC4448_RS20610

6. Glutamine Synthetase, EC 6.3.1.2
   ATP + L-glutamate + Ammonium => ADP + L-glutamine + H+ + phosphate  (cytosol)
   Genes: 1005534.3.4771_18.peg

7. glutaminase, EC 1.4.1.13, 1.4.7.1, 3.5.1.2, 3.5.1.38, 4.3.3.6, 6.3.4.2, 6.3.5.2, 6.3.5.4, 6.3.5.5
   L-glutamine + H2O => L-glutamate + Ammonium  (cytosol)
   Genes: 1005534.3.2071.peg or 1005534.3.674.peg

8. Glutamate Decarboxylase, EC 4.1.1.15
   L-glutamate + H+ => 4-Aminobutanoate + CO2  (cytosol)
   Genes: (WP_000372229.1 or WP_000358886.1 or ECEC4448_RS11340 or ECEC4448_RS11330 or ECEC4448_RS23780 or ECEC4448_RS23775) or (WP_001295380.1 or WP_000978640.1)

9. L-Glutamate:NADP+ oxidoreductase (transaminating), EC 1.4.1.13
   2 L-glutamate + NADP+ <=> 2-Oxoglutarate + L-glutamine + H+ + NADPH  (cytosol)
   Genes: ECEC4448_RS22145 and (ECEC4448_RS18950 or ECEC4448_RS22150)

10. glutamate synthase (NADH2), EC 1.4.1.13
   2-Oxoglutarate + L-glutamine + H+ + NADH => 2 L-glutamate + NAD+  (cytosol)
   Genes: 1005534.3.4052_1.peg or 1005534.3.4053_2.peg

11. 1-pyrroline-5-carboxylate dehydrogenase, EC 1.5.1.12
   1-Pyrroline-5-carboxylate + 2 H2O + NAD+ => L-glutamate + H+ + NADH  (cytosol)
   Genes: ECEC4448_RS07145

12. 1-pyrroline-5-carboxylate dehydrogenase, EC 1.5.1.12
   L-Glutamate 5-semialdehyde + H2O + NAD+ => L-glutamate + 2 H+ + NADH  (cytosol)
   Genes: ECEC4448_RS07145

Genes: ECEC4448_RS10530, ECEC4448_RS19140, 1005534.3.3041.peg, WP_001301560.1, ECEC4448_RS20610, 1005534.3.4771_18.peg, WP_000372229.1, WP_000358886.1, ECEC4448_RS11340, ECEC4448_RS11330, ECEC4448_RS23780, ECEC4448_RS23775, WP_001295380.1, WP_000978640.1, ECEC4448_RS18890, 1005534.3.2071.peg, 1005534.3.674.peg, ECEC4448_RS22145, ECEC4448_RS18950, ECEC4448_RS22150, 1005534.3.4882.peg, 1005534.3.4052_1.peg, 1005534.3.4053_2.peg, ECEC4448_RS07145

Subsystem: Glutamate metabolism